all_models_refined (auz107/DS_Lab): Pentose Phosphate Pathway
Organism: Mus musculus
18 reactions and 15 genes.

1. Deoxyribokinase, EC 2.7.1.15
   ATP C10H12N5O13P3 + Deoxyribose C5H10O4 => 2-Deoxy-D-ribose 5-phosphate + ADP C10H12N5O10P2 + H+  (cytosol)
   Genes: Rbks

2. Deoxyribose-phosphate aldolase, EC 4.1.2.4
   2-Deoxy-D-ribose 5-phosphate => Acetaldehyde + Glyceraldehyde 3-phosphate  (cytosol)

3. Transaldolase, EC 2.2.1.2
   Glyceraldehyde 3-phosphate + Sedoheptulose 7-phosphate <=> D-Erythrose 4-phosphate + D-Fructose 6-phosphate  (cytosol)
   Genes: Taldo1

4. Transketolase, EC 2.2.1.1
   D-Erythrose 4-phosphate + D-Xylulose 5-phosphate <=> D-Fructose 6-phosphate + Glyceraldehyde 3-phosphate  (cytosol)
   Genes: (Tkt) or (Tktl2) or (Tktl1)

5. Transketolase, EC 2.2.1.1
   Alpha-D-Ribose 5-phosphate + D-Xylulose 5-phosphate <=> Glyceraldehyde 3-phosphate + Sedoheptulose 7-phosphate  (cytosol)
   Genes: (Tkt) or (Tktl2) or (Tktl1)

6. Glucose-6-phosphate dehydrogenase, endoplasmic reticulum, EC 1.1.1.363, 1.1.1.388
   D-Glucose 6-phosphate + Nicotinamide adenine dinucleotide => 6-phospho-D-glucono-1,5-lactone + H+ + Nicotinamide adenine dinucleotide - reduced  (endoplasmic reticulum)
   Genes: H6pd

7. G6PDH1rer
   D-Glucose 6-phosphate + Nicotinamide adenine dinucleotide <=> 6-phospho-D-glucono-1,5-lactone + H+ + Nicotinamide adenine dinucleotide - reduced  (endoplasmic reticulum)
   Genes: H6pd

8. G6PDH2rer
   D-Glucose 6-phosphate + Nicotinamide adenine dinucleotide phosphate <=> 6-phospho-D-glucono-1,5-lactone + H+ + Nicotinamide adenine dinucleotide phosphate - reduced  (endoplasmic reticulum)
   Genes: H6pd

9. 6-phosphogluconolactonase, endoplasmic reticulum, EC 3.1.1.31
   6-phospho-D-glucono-1,5-lactone + H2O => 6-Phospho-D-gluconate + H+  (endoplasmic reticulum)
   Genes: H6pd

10. Phosphogluconate dehydrogenase, endoplasmic reticulum, EC 1.1.1.351, 1.1.1.44
   6-Phospho-D-gluconate + Nicotinamide adenine dinucleotide phosphate => CO2 + Nicotinamide adenine dinucleotide phosphate - reduced + D-Ribulose 5-phosphate  (endoplasmic reticulum)

11. Glucose 6-phosphate dehydrogenase, EC 1.1.1.363, 1.1.1.49
   D-Glucose 6-phosphate + Nicotinamide adenine dinucleotide phosphate <=> 6-phospho-D-glucono-1,5-lactone + H+ + Nicotinamide adenine dinucleotide phosphate - reduced  (cytosol)
   Genes: G6pdx

12. 6-phosphogluconolactonase, EC 3.1.1.31
   6-phospho-D-glucono-1,5-lactone + H2O => 6-Phospho-D-gluconate + H+  (cytosol)
   Genes: Pgls

13. Phosphogluconate dehydrogenase, EC 1.1.1.351, 1.1.1.44
   6-Phospho-D-gluconate + Nicotinamide adenine dinucleotide phosphate => CO2 + Nicotinamide adenine dinucleotide phosphate - reduced + D-Ribulose 5-phosphate  (cytosol)
   Genes: Pgd

14. Ribulose 5-phosphate 3-epimerase, EC 5.1.3.1
   D-Ribulose 5-phosphate <=> D-Xylulose 5-phosphate  (cytosol)
   Genes: (Rpe) or (Rpe)

15. Ribose-5-phosphate isomerase, EC 5.3.1.6
   Alpha-D-Ribose 5-phosphate <=> D-Ribulose 5-phosphate  (cytosol)
   Genes: Rpia

16. Phosphopentomutase, EC 5.4.2, 5.4.2.2, 5.4.2.7
   Alpha-D-Ribose 1-phosphate <=> Alpha-D-Ribose 5-phosphate  (cytosol)
   Genes: Pgm1

17. Phosphoribosylpyrophosphate synthetase, EC 2.7.6.1
   ATP C10H12N5O13P3 + Alpha-D-Ribose 5-phosphate <=> AMP C10H12N5O7P + H+ + 5-Phospho-alpha-D-ribose 1-diphosphate  (cytosol)
   Genes: (Prps1l1) or (Prps1) or (Prps1l1) or (Prps2)

18. Ribokinase, EC 2.7.1.15
   ATP C10H12N5O13P3 + D-Ribose => ADP C10H12N5O10P2 + H+ + Alpha-D-Ribose 5-phosphate  (cytosol)
   Genes: Rbks